One subsystem of NM10 (wtscott31/megasphaera-mjr8396c-gem), a genome-scale metabolic model of an organism or community that the file does not name: 4 reactions and 1 gene.

- L-Serine -> Pyruvate + NH3 in the cytosol. L-serine ammonia-lyase (EC 4.3.1.19), encoded by APHY01000003_1_15. KEGG R00220, R00223; MetaNetX MNXR104339.
- L-Serine <-> H2O + Dehydroalanine in the cytosol. L-Serine hydro-lyase (deaminating) (EC 4.3.1.17), encoded by APHY01000003_1_15. KEGG R00590; MetaNetX MNXR104344.
- H2O + Dehydroalanine -> Pyruvate + NH3 in the cytosol. 2-Aminoacrylate aminohydrolase (EC 4.3.1.17), encoded by APHY01000003_1_15. KEGG R08698; MetaNetX MNXR94778.
- H2O + 2-iminiopropanoate -> Pyruvate + NH3 in the cytosol. 2-iminopropanoate deaminase (EC 3.5.99.10), no gene assigned.

Subsystem: L-serine degradation